# Biosynthesis of secondary metabolites - Bacillus tequilensis (part 3 of 3)
KEGG pathway bteq01110
Organism: Bacillus tequilensis (Prokaryotes > Bacteria > Bacilli > Bacillus)
Projected from a reference pathway through KEGG orthologs, so not all of it need apply to this organism.
Only part of this genome's gene assignments is listed here.

## Further reactions
Phosphatidate <=> 1-Acyl-sn-glycerol 3-phosphate. Phosphatidate + CoA <=> 1-Acyl-sn-glycerol 3-phosphate + Acyl-CoA (R02241, EC 2.3.1.51). Catalysed by 1-acyl-sn-glycerol-3-phosphate acyltransferase: G4P54_05075.
1,2-Diacyl-sn-glycerol <=> Phosphatidate. ATP + 1,2-Diacyl-sn-glycerol <=> ADP + Phosphatidate (R02240, EC 2.7.1.107). Catalysed by diacylglycerol kinase (ATP): G4P54_03650.
ADP <=> ATP. ATP + NDP <=> ADP + Nucleoside triphosphate (R00331, EC 2.7.4.6). Catalysed by nucleoside-diphosphate kinase: ndk (G4P54_11905).
L-Ornithine <=> L-Glutamate 5-semialdehyde. L-Ornithine + 2-Oxoglutarate <=> L-Glutamate 5-semialdehyde + L-Glutamate (R00667, EC 2.6.1.13). Catalysed by ornithine--oxo-acid transaminase: rocD (G4P54_20625).
L-Glutamate 5-semialdehyde <=> L-Glutamyl 5-phosphate. L-Glutamate 5-semialdehyde + Orthophosphate + NADP+ <=> L-Glutamyl 5-phosphate + NADPH + H+ (R03313, EC 1.2.1.41). Catalysed by glutamate-5-semialdehyde dehydrogenase: proA (G4P54_06900).
N-Acetyl-L-glutamate 5-semialdehyde <=> N-Acetyl-L-glutamate 5-phosphate. N-Acetyl-L-glutamate 5-semialdehyde + Orthophosphate + NADP+ <=> N-Acetyl-L-glutamate 5-phosphate + NADPH + H+ (R03443, EC 1.2.1.38). Catalysed by N-acetyl-gamma-glutamyl-phosphate reductase: G4P54_05890.
S-Adenosylmethioninamine + Putrescine <=> Spermidine. S-Adenosylmethioninamine + Putrescine <=> 5'-Methylthioadenosine + Spermidine (R01920, EC 2.5.1.16). Catalysed by spermidine synthase: speE (G4P54_19335).
sn-Glycerol 3-phosphate <=> Glycerone phosphate. sn-Glycerol 3-phosphate + NAD+ <=> Glycerone phosphate + NADH + H+ (R00842, EC 1.1.1.94). Catalysed by glycerol-3-phosphate dehydrogenase (NAD(P)+): G4P54_11955.
sn-Glycerol 3-phosphate <=> Glycerone phosphate. sn-Glycerol 3-phosphate + NADP+ <=> Glycerone phosphate + NADPH + H+ (R00844, EC 1.1.1.94). Catalysed by glycerol-3-phosphate dehydrogenase (NAD(P)+): G4P54_11955.
sn-Glycerol 3-phosphate <=> Glycerone phosphate. sn-Glycerol 3-phosphate + FAD <=> Glycerone phosphate + FADH2 (R00848, EC 1.1.5.3). Catalysed by glycerol-3-phosphate dehydrogenase: G4P54_04955.
sn-Glycerol 3-phosphate <=> 1-Acyl-sn-glycerol 3-phosphate. Acyl phosphate + sn-Glycerol 3-phosphate <=> 1-Acyl-sn-glycerol 3-phosphate + Orthophosphate (R12241, EC 2.3.1.275). Catalysed by acyl phosphate:glycerol-3-phosphate acyltransferase: plsY (G4P54_10295).
D-Ribulose 5-phosphate <=> D-Xylulose 5-phosphate (R01529, EC 5.1.3.1). Catalysed by ribulose-phosphate 3-epimerase: G4P54_08250.
2-Polyprenyl-6-methoxy-1,4-benzoquinone <=> 2-Polyprenyl-3-methyl-6-methoxy-1,4-benzoquinone. 2-Polyprenyl-6-methoxy-1,4-benzoquinone + S-Adenosyl-L-methionine <=> 2-Polyprenyl-3-methyl-6-methoxy-1,4-benzoquinone + S-Adenosyl-L-homocysteine (R08774). Catalysed by demethylmenaquinone methyltransferase / 2-methoxy-6-polyprenyl-1,4-benzoquinol methylase: menG.
D-Fructose 6-phosphate <=> D-Fructose 1,6-bisphosphate. ATP + D-Fructose 6-phosphate <=> ADP + D-Fructose 1,6-bisphosphate (R00756, EC 2.7.1.11). Catalysed by 6-phosphofructokinase 1: pfkA (G4P54_14870).
D-Fructose 1,6-bisphosphate <=> Glycerone phosphate + D-Glyceraldehyde 3-phosphate (R01068, EC 4.1.2.13). Catalysed by fructose-bisphosphate aldolase, class II: G4P54_19140.
D-Glyceraldehyde 3-phosphate <=> Glycerone phosphate (R01015, EC 5.3.1.1). Catalysed by triosephosphate isomerase (TIM): G4P54_17425.
D-Glyceraldehyde 3-phosphate <=> 3-Phospho-D-glyceroyl phosphate. D-Glyceraldehyde 3-phosphate + Orthophosphate + NAD+ <=> 3-Phospho-D-glyceroyl phosphate + NADH + H+ (R01061, EC 1.2.1.12, 1.2.1.59). Catalysed by glyceraldehyde 3-phosphate dehydrogenase (phosphorylating): gap (G4P54_17440); glyceraldehyde-3-phosphate dehydrogenase (NAD(P)+) (phosphorylating): G4P54_14785.
D-Glyceraldehyde 3-phosphate <=> 3-Phospho-D-glyceroyl phosphate. D-Glyceraldehyde 3-phosphate + Orthophosphate + NADP+ <=> 3-Phospho-D-glyceroyl phosphate + NADPH + H+ (R01063, EC 1.2.1.59). Catalysed by glyceraldehyde-3-phosphate dehydrogenase (NAD(P)+) (phosphorylating): G4P54_14785.
D-Glyceraldehyde 3-phosphate + D-Fructose 6-phosphate <=> D-Erythrose 4-phosphate + D-Xylulose 5-phosphate. D-Fructose 6-phosphate + D-Glyceraldehyde 3-phosphate <=> D-Erythrose 4-phosphate + D-Xylulose 5-phosphate (R01067, EC 2.2.1.1). Catalysed by transketolase: tkt (G4P54_10200).
D-Glyceraldehyde 3-phosphate + Sedoheptulose 7-phosphate <=> D-Xylulose 5-phosphate + D-Ribose 5-phosphate. Sedoheptulose 7-phosphate + D-Glyceraldehyde 3-phosphate <=> D-Ribose 5-phosphate + D-Xylulose 5-phosphate (R01641, EC 2.2.1.1). Catalysed by transketolase: tkt.
D-Ribose 5-phosphate <=> 5-Phospho-alpha-D-ribose 1-diphosphate. ATP + D-Ribose 5-phosphate <=> AMP + 5-Phospho-alpha-D-ribose 1-diphosphate (R01049, EC 2.7.6.1). Catalysed by ribose-phosphate pyrophosphokinase: G4P54_00315.
D-Ribose 5-phosphate <=> D-Ribulose 5-phosphate (R01056, EC 5.3.1.6). Catalysed by ribose 5-phosphate isomerase B: rpiB (G4P54_19035).
D-Glyceraldehyde 3-phosphate + Sedoheptulose 7-phosphate <=> D-Erythrose 4-phosphate + D-Fructose 6-phosphate. Sedoheptulose 7-phosphate + D-Glyceraldehyde 3-phosphate <=> D-Erythrose 4-phosphate + D-Fructose 6-phosphate (R08575, EC 2.2.1.2). Catalysed by transaldolase: fsa (G4P54_19135).
D-Fructose 6-phosphate <=> D-Fructose 1,6-bisphosphate. D-Fructose 1,6-bisphosphate + H2O <=> D-Fructose 6-phosphate + Orthophosphate (R00762, EC 3.1.3.11). Catalysed by fructose-1,6-bisphosphatase II: glpX (G4P54_19125); fructose-1,6-bisphosphatase III: G4P54_20550.
2-Oxoadipate <=> Glutaryl-CoA. 2-Oxoadipate + CoA + NAD+ <=> Glutaryl-CoA + CO2 + NADH + H+ (R01933, EC 1.2.1.-). Catalysed by dihydrolipoyl dehydrogenase: lpdA; 2-oxoglutarate dehydrogenase E2 component (dihydrolipoamide succinyltransferase): odhB.
Deacetylcephalosporin C <=> Cephalosporin C. Cephalosporin C + H2O <=> Deacetylcephalosporin C + Acetate (R03062, EC 3.1.1.41). Catalysed by cephalosporin-C deacetylase: G4P54_01800.
Indole <=> L-Tryptophan. L-Serine + Indole <=> L-Tryptophan + H2O (R00674, EC 4.2.1.20). Catalysed by tryptophan synthase alpha chain: G4P54_11855; tryptophan synthase beta chain: trpB.
S-Adenosyl-L-methionine <=> S-Adenosylmethioninamine. S-Adenosyl-L-methionine + H+ <=> S-Adenosylmethioninamine + CO2 (R00178, EC 4.1.1.50). Catalysed by S-adenosylmethionine decarboxylase: G4P54_14780.
2,3,4,5-Tetrahydrodipicolinate <=> N-Acetyl-L-2-amino-6-oxopimelate. 2,3,4,5-Tetrahydrodipicolinate + Acetyl-CoA + H2O <=> N-Acetyl-L-2-amino-6-oxopimelate + CoA (R04364, EC 2.3.1.89). Catalysed by tetrahydrodipicolinate N-acetyltransferase: dapD (G4P54_07425).
L-Arginine <=> Urea + L-Ornithine. L-Arginine + H2O <=> L-Ornithine + Urea (R00551, EC 3.5.3.1). Catalysed by arginase: rocF (G4P54_20615).
L-Arginine <=> Agmatine. L-Arginine <=> Agmatine + CO2 (R00566, EC 4.1.1.19). Catalysed by arginine decarboxylase: speA (G4P54_07660).
Agmatine <=> Putrescine. Agmatine + H2O <=> Putrescine + Urea (R01157, EC 3.5.3.11). Catalysed by agmatinase: speB (G4P54_19330).
Propanoyl-CoA <=> (S)-Methylmalonyl-CoA. ATP + Propanoyl-CoA + HCO3- <=> ADP + Orthophosphate + (S)-Methylmalonyl-CoA (R01859, EC 6.4.1.3). Catalysed by propionyl-CoA carboxylase beta subunit: G4P54_12520.
Prephenate <=> 3-(4-Hydroxyphenyl)pyruvate. Prephenate + NAD+ <=> 3-(4-Hydroxyphenyl)pyruvate + CO2 + NADH + H+ (R01728, EC 1.3.1.12). Catalysed by prephenate dehydrogenase: G4P54_11845.
Isocitrate <=> Oxalosuccinate. Isocitrate + NADP+ <=> Oxalosuccinate + NADPH + H+ (R01899, EC 1.1.1.42). Catalysed by isocitrate dehydrogenase: icd (G4P54_14840).
Oxalosuccinate <=> 2-Oxoglutarate. Oxalosuccinate <=> 2-Oxoglutarate + CO2 (R00268, EC 1.1.1.42). Catalysed by isocitrate dehydrogenase: icd.
(S)-Malate <=> Fumarate. (S)-Malate <=> Fumarate + H2O (R01082, EC 4.2.1.2). Catalysed by fumarate hydratase, class II: fumC (G4P54_16935).
D-Glucose 1-phosphate <=> alpha-D-Glucose 6-phosphate (R00959, EC 5.4.2.2). Catalysed by phosphoglucomutase: pgcA (G4P54_04960).
alpha-D-Glucose 6-phosphate <=> beta-D-Glucose 6-phosphate (R02739, EC 5.3.1.9). Catalysed by glucose-6-phosphate isomerase: G4P54_16000.
beta-D-Glucose 6-phosphate <=> D-Glucono-1,5-lactone 6-phosphate. beta-D-Glucose 6-phosphate + NADP+ <=> D-Glucono-1,5-lactone 6-phosphate + NADPH + H+ (R02736, EC 1.1.1.363, 1.1.1.49). Catalysed by glucose-6-phosphate 1-dehydrogenase: G4P54_12485.
D-Glucono-1,5-lactone 6-phosphate <=> 6-Phospho-D-gluconate. D-Glucono-1,5-lactone 6-phosphate + H2O <=> 6-Phospho-D-gluconate (R02035, EC 3.1.1.31). Catalysed by 6-phosphogluconolactonase: pgl (G4P54_06840).
6-Phospho-D-gluconate <=> D-Ribulose 5-phosphate. 6-Phospho-D-gluconate + NADP+ <=> D-Ribulose 5-phosphate + CO2 + NADPH + H+ (R01528, EC 1.1.1.44). Catalysed by 6-phosphogluconate dehydrogenase: gndA (G4P54_12490), gnd (G4P54_20530).
6-Phospho-D-gluconate <=> D-Ribulose 5-phosphate. 6-Phospho-D-gluconate + NAD+ <=> D-Ribulose 5-phosphate + CO2 + NADH + H+ (R10221, EC 1.1.1.343). Catalysed by 6-phosphogluconate dehydrogenase: gndA, gnd.
beta-D-Glucose 6-phosphate <=> D-Glucono-1,5-lactone 6-phosphate. beta-D-Glucose 6-phosphate + NAD+ <=> D-Glucono-1,5-lactone 6-phosphate + NADH + H+ (R10907, EC 1.1.1.363). Catalysed by glucose-6-phosphate 1-dehydrogenase: G4P54_12485.
alpha-D-Glucose 6-phosphate <=> beta-D-Fructose 6-phosphate (R02740, EC 5.3.1.9). Catalysed by glucose-6-phosphate isomerase: G4P54_16000.
alpha-D-Glucose 6-phosphate <=> D-Fructose 6-phosphate (R13199, EC 5.3.1.9). Catalysed by glucose-6-phosphate isomerase: G4P54_16000.
D-Glucose 1-phosphate <=> D-Glucose 6-phosphate (R08639, EC 5.4.2.2). Catalysed by phosphoglucomutase: pgcA.
D-Glucose 6-phosphate <=> D-Glucose. ATP + D-Glucose <=> ADP + D-Glucose 6-phosphate (R00299, EC 2.7.1.2). Catalysed by glucokinase: G4P54_13010.
D-Gluconic acid <=> 6-Phospho-D-gluconate. ATP + D-Gluconic acid <=> ADP + 6-Phospho-D-gluconate (R01737, EC 2.7.1.12). Catalysed by gluconokinase: gntK (G4P54_20520).
D-Glucose 6-phosphate <=> D-Fructose 6-phosphate (R00771, EC 5.3.1.9). Catalysed by glucose-6-phosphate isomerase: G4P54_16000.
1D-myo-Inositol 3-phosphate <=> myo-Inositol. 1D-myo-Inositol 3-phosphate + H2O <=> myo-Inositol + Orthophosphate (R01187, EC 3.1.3.25). Catalysed by myo-inositol-1(or 4)-monophosphatase: G4P54_07680.
myo-Inositol <=> 2,4,6/3,5-Pentahydroxycyclohexanone. myo-Inositol + NAD+ <=> 2,4,6/3,5-Pentahydroxycyclohexanone + NADH + H+ (R01183, EC 1.1.1.18). Catalysed by myo-inositol 2-dehydrogenase / D-chiro-inositol 1-dehydrogenase: iolG (G4P54_14145).
Starch <=> D-Glucose 1-phosphate. Starch + Orthophosphate <=> Amylose + D-Glucose 1-phosphate (R02111, EC 2.4.1.1). Catalysed by glycogen phosphorylase: G4P54_15665; pullulanase: pulA (G4P54_15255).
Starch <=> Maltose + Dextrin. Starch <=> Dextrin + Maltose (R02112, EC 3.2.1.1, 3.2.1.133). Catalysed by alpha-amylase: G4P54_01730; cyclomaltodextrinase / maltogenic alpha-amylase / neopullulanase: G4P54_17785.
Maltodextrin <=> Maltose. Maltodextrin + H2O <=> Maltose (R11262, EC 3.2.1.1, 3.2.1.133). Catalysed by alpha-amylase: G4P54_01730; cyclomaltodextrinase / maltogenic alpha-amylase / neopullulanase: G4P54_17785.
L-Homoserine <=> O-Succinyl-L-homoserine. Succinyl-CoA + L-Homoserine <=> CoA + O-Succinyl-L-homoserine (R01777, EC 2.3.1.46). Catalysed by homoserine O-succinyltransferase/O-acetyltransferase: metA (G4P54_11490).
O-Succinyl-L-homoserine <=> Succinate + L-Cystathionine. O-Succinyl-L-homoserine + L-Cysteine <=> L-Cystathionine + Succinate (R03260, EC 2.5.1.48). Catalysed by cystathionine gamma-synthase: metI (G4P54_06250).
Succinate <=> Succinyl-CoA. ATP + Succinate + CoA <=> ADP + Orthophosphate + Succinyl-CoA (R00405, EC 6.2.1.5). Catalysed by succinyl-CoA synthetase alpha subunit: sucD (G4P54_08405); succinyl-CoA synthetase beta subunit: sucC (G4P54_08400).
Succinate <=> Fumarate. Quinone + Succinate <=> Hydroquinone + Fumarate (R02164, EC 1.3.5.1). Catalysed by succinate dehydrogenase flavoprotein subunit: sdhA (G4P54_14495); succinate dehydrogenase iron-sulfur subunit: sdhB (G4P54_14490); succinate dehydrogenase cytochrome b subunit: sdhC (G4P54_14500).
L-Threonine <=> 2-Oxobutanoate. L-Threonine <=> 2-Oxobutanoate + Ammonia (R00996, EC 4.3.1.19). Catalysed by threonine dehydratase: ilvA.
Penicillin <=> Penicilloic acid. Penicillin + H2O <=> Penicilloic acid (R06363, EC 3.5.2.6). Catalysed by beta-lactamase class A: bla (G4P54_10780).
Fe-coproporphyrin III <=> Coproporphyrin III. Fe-coproporphyrin III + 2 H+ <=> Coproporphyrin III + Fe2+ (R11329, EC 4.99.1.9). Catalysed by protoporphyrin/coproporphyrin ferrochelatase: hemH.
Aminofructose 6-phosphate <=> Iminoerythrose 4-phosphate. Aminofructose 6-phosphate + D-Ribose 5-phosphate <=> Iminoerythrose 4-phosphate + Sedoheptulose 7-phosphate (R06590, EC 2.2.1.1). Catalysed by transketolase: tkt.
AMP <=> ADP. ATP + AMP <=> 2 ADP (R00127, EC 2.7.4.3). Catalysed by adenylate kinase: G4P54_00830.
IMP <=> 1-(5'-Phosphoribosyl)-5-formamido-4-imidazolecarboxamide. IMP + H2O <=> 1-(5'-Phosphoribosyl)-5-formamido-4-imidazolecarboxamide (R01127, EC 3.5.4.10). Catalysed by phosphoribosylaminoimidazolecarboxamide formyltransferase / IMP cyclohydrolase: purH (G4P54_03540).
IMP <=> Xanthosine 5'-phosphate. IMP + NAD+ + H2O <=> Xanthosine 5'-phosphate + NADH + H+ (R01130, EC 1.1.1.205). Catalysed by IMP dehydrogenase: guaB (G4P54_00070).
Xanthosine 5'-phosphate <=> Xanthine. Xanthosine 5'-phosphate + Diphosphate <=> Xanthine + 5-Phospho-alpha-D-ribose 1-diphosphate (R02142, EC 2.4.2.22, 2.4.2.8). Catalysed by hypoxanthine phosphoribosyltransferase: hpt (G4P54_00410); xanthine phosphoribosyltransferase: xpt (G4P54_11585).
Xanthosine 5'-phosphate <=> Xanthosine. Xanthosine 5'-phosphate + H2O <=> Xanthosine + Orthophosphate (R02719, EC 3.1.3.5). Catalysed by 5'-nucleotidase: G4P54_16495; 2',3'-cyclic-nucleotide 2'-phosphodiesterase / 3'-nucleotidase / 5'-nucleotidase: G4P54_04095.
Xanthosine <=> Xanthine. Xanthosine + Orthophosphate <=> Xanthine + alpha-D-Ribose 1-phosphate (R02297, EC 2.4.2.1). Catalysed by purine-nucleoside phosphorylase: G4P54_12295; purine-nucleoside phosphorylase: deoD (G4P54_11255).
L-Asparagine <=> L-Aspartate. L-Asparagine + H2O <=> L-Aspartate + Ammonia (R00485, EC 3.5.1.1). Catalysed by L-asparaginase: G4P54_01550, ansA (G4P54_12345).
Sulfate <=> Adenylyl sulfate. ATP + Sulfate <=> Diphosphate + Adenylyl sulfate (R00529, EC 2.7.7.4). Catalysed by sulfate adenylyltransferase: sat (G4P54_05775), sat (G4P54_08150).
L-Asparagine <=> L-Aspartate. ATP + L-Aspartate + L-Glutamine + H2O <=> AMP + Diphosphate + L-Asparagine + L-Glutamate (R00578, EC 6.3.5.4). Catalysed by asparagine synthase (glutamine-hydrolysing): asnB (G4P54_05715), asnB (G4P54_15485).
N-Acetylornithine <=> L-Ornithine. N-Acetylornithine + H2O <=> Acetate + L-Ornithine (R00669, EC 3.5.1.16). Catalysed by acetylornithine deacetylase: G4P54_11310.
(S)-Lactate <=> Pyruvate. (S)-Lactate + NAD+ <=> Pyruvate + NADH + H+ (R00703, EC 1.1.1.27). Catalysed by L-lactate dehydrogenase: G4P54_01735.
Ethanol <=> Acetaldehyde. Ethanol + NAD+ <=> Acetaldehyde + NADH + H+ (R00754, EC 1.1.1.1). Catalysed by S-(hydroxymethyl)glutathione dehydrogenase / alcohol dehydrogenase: G4P54_01890, G4P54_06330; alcohol dehydrogenase, propanol-preferring: adhP (G4P54_10795).
5-Phosphoribosylamine <=> 5-Phospho-alpha-D-ribose 1-diphosphate. 5-Phosphoribosylamine + Diphosphate + L-Glutamate <=> L-Glutamine + 5-Phospho-alpha-D-ribose 1-diphosphate + H2O (R01072, EC 2.4.2.14). Catalysed by amidophosphoribosyltransferase: G4P54_03525.
L-Leucine <=> 4-Methyl-2-oxopentanoate. L-Leucine + H2O + NAD+ <=> 4-Methyl-2-oxopentanoate + Ammonia + NADH + H+ (R01088, EC 1.4.1.9). Catalysed by leucine dehydrogenase: G4P54_12605.
L-Leucine <=> 4-Methyl-2-oxopentanoate. L-Leucine + 2-Oxoglutarate <=> 4-Methyl-2-oxopentanoate + L-Glutamate (R01090, EC 2.6.1.42). Catalysed by branched-chain amino acid aminotransferase: G4P54_01415, G4P54_19840.
Butanoyl-CoA <=> Crotonoyl-CoA. Butanoyl-CoA + FAD <=> FADH2 + Crotonoyl-CoA (R01175, EC 1.3.8.1). Catalysed by butyryl-CoA dehydrogenase: acdA (G4P54_19165).
alpha-D-Glucose <=> beta-D-Glucose (R01602, EC 5.1.3.3). Catalysed by aldose 1-epimerase: G4P54_10490.
beta-D-Glucose <=> beta-D-Glucose 6-phosphate. ATP + beta-D-Glucose <=> ADP + beta-D-Glucose 6-phosphate (R01600, EC 2.7.1.2). Catalysed by glucokinase: G4P54_13010.
Apo-[acyl-carrier protein] <=> Acyl-carrier protein. CoA + Apo-[acyl-carrier protein] <=> Adenosine 3',5'-bisphosphate + Acyl-carrier protein (R01625, EC 2.7.8.7). Catalysed by holo-[acyl-carrier protein] synthase: G4P54_02525.
alpha-D-Glucose <=> alpha-D-Glucose 6-phosphate. ATP + alpha-D-Glucose <=> ADP + alpha-D-Glucose 6-phosphate (R01786, EC 2.7.1.2). Catalysed by glucokinase: G4P54_13010.
N-Acetylornithine <=> N-Acetyl-L-glutamate 5-semialdehyde. N-Acetylornithine + 2-Oxoglutarate <=> N-Acetyl-L-glutamate 5-semialdehyde + L-Glutamate (R02283, EC 2.6.1.11). Catalysed by acetylornithine/N-succinyldiaminopimelate aminotransferase: G4P54_05905.
N6-Acetyl-LL-2,6-diaminoheptanedioate <=> LL-2,6-Diaminoheptanedioate. N6-Acetyl-LL-2,6-diaminoheptanedioate + H2O <=> Acetate + LL-2,6-Diaminoheptanedioate (R02733, EC 3.5.1.47). Catalysed by N-acetyldiaminopimelate deacetylase: G4P54_07430.
(R,R)-Butane-2,3-diol <=> (R)-Acetoin. (R,R)-Butane-2,3-diol + NAD+ <=> (R)-Acetoin + NADH + H+ (R02946, EC 1.1.1.4). Catalysed by (R,R)-butanediol dehydrogenase / meso-butanediol dehydrogenase / diacetyl reductase: bdhA (G4P54_03385); meso-butanediol dehydrogenase / (S,S)-butanediol dehydrogenase / diacetyl reductase: G4P54_10710.
(S)-3-Hydroxybutanoyl-CoA <=> Crotonoyl-CoA. (S)-3-Hydroxybutanoyl-CoA <=> Crotonoyl-CoA + H2O (R03026, EC 4.2.1.150). Catalysed by short-chain-enoyl-CoA hydratase: G4P54_10420.
(S)-2-Methylbutanoyl-CoA <=> 2-Methylbut-2-enoyl-CoA. (S)-2-Methylbutanoyl-CoA + Acceptor <=> 2-Methylbut-2-enoyl-CoA + Reduced acceptor (R03172, EC 1.3.8.1). Catalysed by butyryl-CoA dehydrogenase: acdA.
Links (S)-2-Methylbutanoyl-CoA and CoA. (S)-2-Methylbutanoyl-CoA + Enzyme N6-(dihydrolipoyl)lysine <=> CoA + [Dihydrolipoyllysine-residue (2-methylpropanoyl)transferase] S-(2-methylbutanoyl)dihydrolipoyllysine (R03174, EC 2.3.1.168). Catalysed by 2-oxoisovalerate dehydrogenase E2 component (dihydrolipoyl transacylase): G4P54_12580.
(S,S)-Butane-2,3-diol <=> (S)-Acetoin. (S,S)-Butane-2,3-diol + NAD+ <=> (S)-Acetoin + NADH + H+ (R03707, EC 1.1.1.76). Catalysed by meso-butanediol dehydrogenase / (S,S)-butanediol dehydrogenase / diacetyl reductase: G4P54_10710; meso-butanediol dehydrogenase / (S,S)-butanediol dehydrogenase / diacetyl reductase: G4P54_20425.
5-Phosphoribosylamine <=> 5'-Phosphoribosylglycinamide. ATP + 5-Phosphoribosylamine + Glycine <=> ADP + Orthophosphate + 5'-Phosphoribosylglycinamide (R04144, EC 6.3.4.13). Catalysed by phosphoribosylamine---glycine ligase: purD (G4P54_03545).
5'-Phosphoribosylglycinamide <=> 5'-Phosphoribosyl-N-formylglycinamide. 10-Formyltetrahydrofolate + 5'-Phosphoribosylglycinamide <=> Tetrahydrofolate + 5'-Phosphoribosyl-N-formylglycinamide (R04325, EC 2.1.2.2). Catalysed by phosphoribosylglycinamide formyltransferase 1: purN (G4P54_03535).
5'-Phosphoribosyl-N-formylglycinamide <=> 2-(Formamido)-N1-(5'-phosphoribosyl)acetamidine. ATP + 5'-Phosphoribosyl-N-formylglycinamide + L-Glutamine + H2O <=> ADP + Orthophosphate + 2-(Formamido)-N1-(5'-phosphoribosyl)acetamidine + L-Glutamate (R04463, EC 6.3.5.3). Catalysed by phosphoribosylformylglycinamidine synthase subunit PurS: purS (G4P54_03510); phosphoribosylformylglycinamidine synthase subunit PurQ / glutaminase: purQ; phosphoribosylformylglycinamidine synthase subunit PurL: purL (G4P54_03520).
2-(Formamido)-N1-(5'-phosphoribosyl)acetamidine <=> Aminoimidazole ribotide. ATP + 2-(Formamido)-N1-(5'-phosphoribosyl)acetamidine <=> ADP + Orthophosphate + Aminoimidazole ribotide (R04208, EC 6.3.3.1). Catalysed by phosphoribosylformylglycinamidine cyclo-ligase: G4P54_03530.
Aminoimidazole ribotide <=> 5-Carboxyamino-1-(5-phospho-D-ribosyl)imidazole. ATP + Aminoimidazole ribotide + HCO3- <=> ADP + Orthophosphate + 5-Carboxyamino-1-(5-phospho-D-ribosyl)imidazole (R07404, EC 6.3.4.18). Catalysed by 5-(carboxyamino)imidazole ribonucleotide synthase: purK (G4P54_03495).
5-Carboxyamino-1-(5-phospho-D-ribosyl)imidazole <=> 1-(5-Phospho-D-ribosyl)-5-amino-4-imidazolecarboxylate (R07405, EC 5.4.99.18). Catalysed by 5-(carboxyamino)imidazole ribonucleotide mutase: purE (G4P54_03490).
1-(5-Phospho-D-ribosyl)-5-amino-4-imidazolecarboxylate <=> 1-(5'-Phosphoribosyl)-5-amino-4-(N-succinocarboxamide)-imidazole. ATP + 1-(5-Phospho-D-ribosyl)-5-amino-4-imidazolecarboxylate + L-Aspartate <=> ADP + Orthophosphate + 1-(5'-Phosphoribosyl)-5-amino-4-(N-succinocarboxamide)-imidazole (R04591, EC 6.3.2.6). Catalysed by phosphoribosylaminoimidazole-succinocarboxamide synthase: G4P54_03505.
1-(5'-Phosphoribosyl)-5-amino-4-(N-succinocarboxamide)-imidazole <=> 1-(5'-Phosphoribosyl)-5-amino-4-imidazolecarboxamide. 1-(5'-Phosphoribosyl)-5-amino-4-(N-succinocarboxamide)-imidazole <=> Fumarate + 1-(5'-Phosphoribosyl)-5-amino-4-imidazolecarboxamide (R04559, EC 4.3.2.2). Catalysed by adenylosuccinate lyase: purB (G4P54_03500).
1-(5'-Phosphoribosyl)-5-amino-4-imidazolecarboxamide <=> 1-(5'-Phosphoribosyl)-5-formamido-4-imidazolecarboxamide. 10-Formyltetrahydrofolate + 1-(5'-Phosphoribosyl)-5-amino-4-imidazolecarboxamide <=> Tetrahydrofolate + 1-(5'-Phosphoribosyl)-5-formamido-4-imidazolecarboxamide (R04560, EC 2.1.2.3). Catalysed by phosphoribosylaminoimidazolecarboxamide formyltransferase / IMP cyclohydrolase: purH.
5'-Phosphoribosylglycinamide <=> 5'-Phosphoribosyl-N-formylglycinamide. Formate + ATP + 5'-Phosphoribosylglycinamide <=> ADP + Orthophosphate + 5'-Phosphoribosyl-N-formylglycinamide (R06974, EC 6.3.1.21). Catalysed by phosphoribosylglycinamide formyltransferase 2: purT (G4P54_01335).
N6-Acetyl-LL-2,6-diaminoheptanedioate <=> N-Acetyl-L-2-amino-6-oxopimelate. N6-Acetyl-LL-2,6-diaminoheptanedioate + 2-Oxoglutarate <=> N-Acetyl-L-2-amino-6-oxopimelate + L-Glutamate (R04467, EC 2.6.1.-). Catalysed by aminotransferase: G4P54_07340.
2-Octaprenyl-6-methoxy-1,4-benzoquinone <=> 2-Octaprenyl-3-methyl-6-methoxy-1,4-benzoquinone. 2-Octaprenyl-6-methoxy-1,4-benzoquinone + S-Adenosyl-L-methionine <=> 2-Octaprenyl-3-methyl-6-methoxy-1,4-benzoquinone + S-Adenosyl-L-homocysteine (R04990). Catalysed by demethylmenaquinone methyltransferase / 2-methoxy-6-polyprenyl-1,4-benzoquinol methylase: menG.
meso-2,3-Butanediol <=> (S)-Acetoin. meso-2,3-Butanediol + NAD+ <=> (S)-Acetoin + NADH + H+ (R10504, EC 1.1.1.-). Catalysed by (R,R)-butanediol dehydrogenase / meso-butanediol dehydrogenase / diacetyl reductase: bdhA.
meso-2,3-Butanediol <=> (R)-Acetoin. meso-2,3-Butanediol + NAD+ <=> (R)-Acetoin + NADH + H+ (R10505, EC 1.1.1.-). Catalysed by meso-butanediol dehydrogenase / (S,S)-butanediol dehydrogenase / diacetyl reductase: G4P54_10710; meso-butanediol dehydrogenase / (S,S)-butanediol dehydrogenase / diacetyl reductase: G4P54_20425.
Links Sinigrin and Sinigrin-6-phosphate. Sinigrin + Protein N(pi)-phospho-L-histidine <=> Sinigrin-6-phosphate + Protein histidine (R13791, EC 2.7.1.-). Catalysed by beta-glucoside PTS system EIICBA component: bglP (G4P54_20180).
UDP-glucose <=> D-Glucose 1-phosphate. UTP + D-Glucose 1-phosphate <=> Diphosphate + UDP-glucose (R00289, EC 2.7.7.9). Catalysed by UTP--glucose-1-phosphate uridylyltransferase: G4P54_15620, galU (G4P54_18330).
UDP-glucose <=> Amylose. UDP-glucose + Amylose <=> UDP + Amylose (R00292, EC 2.4.1.11). Catalysed by glycogen synthase: G4P54_13040.
D-Fructose <=> D-Fructose 6-phosphate. ATP + D-Fructose <=> ADP + D-Fructose 6-phosphate (R00760, EC 2.7.1.4). Catalysed by fructokinase: G4P54_03200, G4P54_03355.
Sucrose <=> D-Fructose. Sucrose + H2O <=> D-Fructose + D-Glucose (R00801, EC 3.2.1.20, 3.2.1.26). Catalysed by alpha-glucosidase: G4P54_15960; beta-fructofuranosidase: G4P54_19570.
(S)-3-Methyl-2-oxopentanoic acid + Enzyme N6-(lipoyl)lysine <=> [Dihydrolipoyllysine-residue (2-methylpropanoyl)transferase] S-(2-methylbutanoyl)dihydrolipoyllysine + CO2 (R04225, EC 1.2.4.4). Catalysed by 2-oxoisovalerate dehydrogenase E1 component subunit alpha: bfmBAA (G4P54_12590); 2-oxoisovalerate dehydrogenase E1 component subunit beta: G4P54_12585.
Prephytoene diphosphate <=> all-trans-Phytoene + Diphosphate (R07270, EC 2.5.1.32). Catalysed by 15-cis-phytoene synthase: G4P54_05725.
Enzyme N6-(dihydrolipoyl)lysine + NAD+ <=> Enzyme N6-(lipoyl)lysine + NADH + H+ (R07618, EC 1.8.1.4). Catalysed by dihydrolipoyl dehydrogenase: lpdA.
Sinigrin-6-phosphate + H2O <=> Allyl isothiocyanate + Sulfate + D-Glucose 6-phosphate (R13792, EC 3.2.1.86). Catalysed by 6-phospho-beta-glucosidase: G4P54_03190, bglH (G4P54_20175).

## Other genes on the map
G4P54_04000: nitric oxide synthase oxygenase [K00491; EC 1.14.14.47]
plsX (G4P54_08300): phosphate acyltransferase PlsX [K03621; EC 2.3.1.274]
G4P54_18390: SH3 domain-containing protein [K23989; EC 3.2.1.96]

## Modules complete in this genome
Valine/isoleucine biosynthesis, pyruvate => valine / 2-oxobutanoate => isoleucine (M00019)
Cysteine biosynthesis, serine => cysteine (M00021)
Shikimate pathway, phosphoenolpyruvate + erythrose-4P => chorismate (M00022)
Riboflavin biosynthesis, plants and bacteria, GTP => riboflavin/FMN/FAD (M00125)
C10-C20 isoprenoid biosynthesis, bacteria (M00364)
Histidine biosynthesis, PRPP => histidine (M00026)
Menaquinone biosynthesis, chorismate (+ polyprenyl-PP) => menaquinol (M00116)
Pantothenate biosynthesis, valine/L-aspartate => pantothenate (M00119)
Threonine biosynthesis, aspartate => homoserine => threonine (M00018)
C5 isoprenoid biosynthesis, non-mevalonate pathway (M00096)
Leucine biosynthesis, 2-oxoisovalerate => 2-oxoisocaproate (M00432)
Siroheme biosynthesis, glutamyl-tRNA => siroheme (M00846)
dTDP-L-Rha biosynthesis, Glc-1P => dTDP-L-Rha (M00793)
Kanosamine biosynthesis, glucose-6P => kanosamine (M00877)
Bacilysin biosynthesis, prephenate => bacilysin (M00787)

## Related pathways
Glycolysis / Gluconeogenesis; Citrate cycle (TCA cycle); Pentose phosphate pathway; Ascorbate and aldarate metabolism; Ubiquinone and other terpenoid-quinone biosynthesis; Arginine biosynthesis; Purine metabolism; Alanine, aspartate and glutamate metabolism; Glycine, serine and threonine metabolism; Monobactam biosynthesis; Cysteine and methionine metabolism; Valine, leucine and isoleucine degradation; Valine, leucine and isoleucine biosynthesis; Lysine biosynthesis; Penicillin and cephalosporin biosynthesis; Carbapenem biosynthesis; Histidine metabolism; Tryptophan metabolism; Phenylalanine, tyrosine and tryptophan biosynthesis; Novobiocin biosynthesis; Cyanoamino acid metabolism; Starch and sucrose metabolism; Streptomycin biosynthesis; Polyketide sugar unit biosynthesis; Acarbose and validamycin biosynthesis; Glycerophospholipid metabolism; alpha-Linolenic acid metabolism; Glyoxylate and dicarboxylate metabolism; Butanoate metabolism; Riboflavin metabolism; Pantothenate and CoA biosynthesis; Porphyrin metabolism; Terpenoid backbone biosynthesis; Carotenoid biosynthesis; Biosynthesis of various antibiotics; Biosynthesis of various plant secondary metabolites; Biosynthesis of siderophore group nonribosomal peptides
